Cardiolipin Biosynthesis CL(i-12:0/a-17:0/i-18:0/i-14:0) (SMP0050315, PW051223)

Organism: Homo sapiens
Category: Disease

Summary:
Cardiolipin (CL) is an important component of the inner mitochondrial membrane where it constitutes about 20% of the total lipid composition. It is essential for the optimal function of numerous enzymes that are involved in mitochondrial energy metabolism. (Wikipedia) Cardiolipin biosynthesis occurs mainly in the mitochondria, but there also exists an alternative synthesis route for CDP-diacylglycerol that takes place in the endoplasmic reticulum. This second route may supplement this pathway. All membrane-localized enzymes are coloured dark green in the image. First, dihydroxyacetone phosphate (or glycerone phosphate) from glycolysis is used by the cytosolic enzyme glycerol-3-phosphate dehydrogenase [NAD(+)] to synthesize sn-glycerol 3-phosphate. Second, the mitochondrial outer membrane enzyme glycerol-3-phosphate acyltransferase esterifies an acyl-group to the sn-1 position of sn-glycerol 3-phosphate to form 1-acyl-sn-glycerol 3-phosphate (lysophosphatidic acid or LPA). Third, the enzyme 1-acyl-sn-glycerol-3-phosphate acyltransferase converts LPA into phosphatidic acid (PA or 1,2-diacyl-sn-glycerol 3-phosphate) by esterifying an acyl-group to the sn-2 position of the glycerol backbone. PA is then transferred to the inner mitochondrial membrane to continue cardiolipin synthesis. Fourth, magnesium-dependent phosphatidate cytidylyltransferase catalyzes the conversion of PA into CDP-diacylglycerol. Fifth, CDP-diacylglycerol--glycerol-3-phosphate 3-phosphatidyltransferase synthesizes phosphatidylglycerophosphate (PGP). Sixth, phosphatidylglycerophosphatase and protein-tyrosine phosphatase dephosphorylates PGP to form phosphatidylglycerol (PG). Last, cardiolipin synthase catalyzes the synthesis of cardiolipin by transferring a phosphatidyl group from a second CDP-diacylglycerol to PG. It requires a divalent metal cation cofactor. Newly synthesized cardiolipins undergo remodeling, a process carried out by the enzyme tafazzin. A mutated tafazzin gene disrupts this post-synthetic remodeling and causes Barth syndrome (BTHS), an X-linked human disease (PMID: 16973164). BTHS patients seem to lack acyl specificity and consequently, many potential cardiolipin species can exist (PMID: 16226238).

Reactions and transport:
1. NADH + Dihydroxyacetone phosphate + Hydrogen Ion => NAD + Glycerol 3-phosphate; catalyst: Glycerol-3-phosphate dehydrogenase [NAD(+)], cytoplasmic (GPD1)
2. Isododecanoyl-CoA + Glycerol 3-phosphate => Coenzyme A + LPA(i-12:0/0:0); catalyst: Glycerol-3-phosphate acyltransferase 1, mitochondrial (GPAM)
3. LPA(i-12:0/0:0) + Anteisoheptadecanoyl-CoA => Coenzyme A + PA(i-12:0/a-17:0); catalyst: 1-acyl-sn-glycerol-3-phosphate acyltransferase epsilon (AGPAT5)
4. Cytidine triphosphate + PA(i-12:0/a-17:0) => CDP-DG(i-12:0/a-17:0) + Pyrophosphate; catalyst: Phosphatidate cytidylyltransferase 2 (CDS2); EC 2.7.7.41
5. CDP-DG(i-12:0/a-17:0) + Glycerol 3-phosphate => Cytidine monophosphate + PGP(i-12:0/a-17:0); catalyst: CDP-diacylglycerol--glycerol-3-phosphate 3-phosphatidyltransferase, mitochondrial (PGS1); EC 2.7.8.5
6. Water + PGP(i-12:0/a-17:0) => Phosphate + PG(i-12:0/a-17:0); catalyst: Phosphatidylglycerophosphatase and protein-tyrosine phosphatase 1 (PTPMT1)
7. CDP-DG(i-18:0/i-14:0) + PG(i-12:0/a-17:0) => Cytidine monophosphate + CL(i-12:0/a-17:0/i-18:0/i-14:0); catalyst: Cardiolipin synthase (CRLS1)

Linked pathways:
Glycolysis via Dihydroxyacetone phosphate

Proteins:
Phosphatidate cytidylyltransferase 2 (CDS2, O95674); Cardiolipin synthase (CRLS1, Q9UJA2); CDP-diacylglycerol--glycerol-3-phosphate 3-phosphatidyltransferase, mitochondrial (PGS1, Q32NB8); Glycerol-3-phosphate acyltransferase 1, mitochondrial (GPAM, Q9HCL2); Glycerol-3-phosphate dehydrogenase [NAD(+)], cytoplasmic (GPD1, P21695); Phosphatidylglycerophosphatase and protein-tyrosine phosphatase 1 (PTPMT1, Q8WUK0); 1-acyl-sn-glycerol-3-phosphate acyltransferase epsilon (AGPAT5, Q9NUQ2)

Metabolites:
Anteisoheptadecanoyl-CoA; CDP-DG(i-12:0/a-17:0); CDP-DG(i-18:0/i-14:0); CL(i-12:0/a-17:0/i-18:0/i-14:0); Coenzyme A; Cytidine monophosphate; Cytidine triphosphate; Dihydroxyacetone phosphate; Glycerol 3-phosphate; Hydrogen Ion; Isododecanoyl-CoA; LPA(i-12:0/0:0); NAD; NADH; PA(i-12:0/a-17:0); PG(i-12:0/a-17:0); PGP(i-12:0/a-17:0); Phosphate; Pyrophosphate; Water

References:
PMID 16678169, PMID 21173190, PMID 22409430, PMID 18238778, PMID 16460752, PMID 24549054, PMID 7772607, PMID 14702039, PMID 17974005